Pathway: Biosynthesis of cofactors - Candidatus Solibacter usitatus
KEGG pathway sus01240
Organism: Candidatus Solibacter usitatus (Prokaryotes > Bacteria > Acidobacteriota > Solibacter)
Genes are placed on KEGG's reference pathway by orthology. The organism may not use every step.
Class: Pathway map

Heme biosynthesis, bacteria, glutamyl-tRNA => coproporphyrin III => heme (module M00926, complete in this genome):
Step 1: L-Glutamyl-tRNA(Glu) => (S)-4-Amino-5-oxopentanoate. L-Glutamyl-tRNA(Glu) + NADPH + H+ <=> (S)-4-Amino-5-oxopentanoate + tRNA(Glu) + NADP+ (R04109, EC 1.2.1.70). Catalysed by glutamyl-tRNA reductase: Acid_3178.
Step 2: (S)-4-Amino-5-oxopentanoate => 5-Aminolevulinate. 5-Aminolevulinate <=> (S)-4-Amino-5-oxopentanoate (R02272, EC 5.4.3.8). Catalysed by glutamate-1-semialdehyde 2,1-aminomutase: Acid_4251.
Step 3: 5-Aminolevulinate => Porphobilinogen. 2 5-Aminolevulinate <=> Porphobilinogen + 2 H2O (R00036, EC 4.2.1.24). Catalysed by porphobilinogen synthase: Acid_2458.
Step 4: Porphobilinogen => Hydroxymethylbilane. 4 Porphobilinogen + H2O <=> Hydroxymethylbilane + 4 Ammonia (R00084, EC 2.5.1.61). Catalysed by hydroxymethylbilane synthase: Acid_3179.
Step 5: Hydroxymethylbilane => Uroporphyrinogen III. Hydroxymethylbilane <=> Uroporphyrinogen III + H2O (R03165, EC 4.2.1.75). Catalysed by uroporphyrinogen-III synthase: Acid_0188, Acid_0761; uroporphyrinogen III methyltransferase / synthase: Acid_3181.
Step 6: Uroporphyrinogen III => Coproporphyrinogen III. Uroporphyrinogen III <=> Coproporphyrinogen III + 4 CO2 (R03197, EC 4.1.1.37). Catalysed by uroporphyrinogen decarboxylase: Acid_5202.
Step 7: Coproporphyrinogen III => Coproporphyrin III. Coproporphyrinogen III + 3 Oxygen <=> Coproporphyrin III + 3 Hydrogen peroxide (R04178, EC 1.3.3.15). Catalysed by protoporphyrinogen/coproporphyrinogen III oxidase: Acid_5204.
Step 8: Coproporphyrin III => Fe-coproporphyrin III. Fe-coproporphyrin III + 2 H+ <=> Coproporphyrin III + Fe2+ (R11329, EC 4.99.1.9). Catalysed by protoporphyrin/coproporphyrin ferrochelatase: Acid_1029, Acid_5203.
Step 9: Fe-coproporphyrin III => Heme. Fe-coproporphyrin III + 2 Hydrogen peroxide <=> Heme + 2 CO2 + 4 H2O (R11522, EC 1.3.98.5). Catalysed by hydrogen peroxide-dependent heme synthase: Acid_0345.

Siroheme biosynthesis, glutamyl-tRNA => siroheme (module M00846, complete in this genome):
Step 1: L-Glutamyl-tRNA(Glu) => (S)-4-Amino-5-oxopentanoate. Reaction R04109 (Acid_3178), as in step 1 of module M00926.
Step 2: (S)-4-Amino-5-oxopentanoate => 5-Aminolevulinate. Reaction R02272 (Acid_4251), as in step 2 of module M00926.
Step 3: 5-Aminolevulinate => Porphobilinogen. Reaction R00036 (Acid_2458), as in step 3 of module M00926.
Step 4: Porphobilinogen => Hydroxymethylbilane. Reaction R00084 (Acid_3179), as in step 4 of module M00926.
Step 5: Hydroxymethylbilane => Uroporphyrinogen III. Reaction R03165 (Acid_0188, Acid_0761, Acid_3181), as in step 5 of module M00926.
Step 6: Uroporphyrinogen III => Precorrin 2. 2 S-Adenosyl-L-methionine + Uroporphyrinogen III <=> 2 S-Adenosyl-L-homocysteine + Precorrin 2 (R03194, EC 2.1.1.107). Catalysed by uroporphyrin-III C-methyltransferase: Acid_0181; uroporphyrinogen III methyltransferase / synthase: Acid_3181.
Step 7: Precorrin 2 => Sirohydrochlorin. Precorrin 2 + NAD+ <=> Sirohydrochlorin + NADH + H+ (R03947, EC 1.3.1.76). Catalysed by precorrin-2 dehydrogenase: Acid_1039.
Step 8: Sirohydrochlorin => Siroheme. Siroheme + 2 H+ <=> Fe2+ + Sirohydrochlorin (R02864, EC 4.99.1.4). Catalysed by sirohydrochlorin ferrochelatase: Acid_7485.

Pyrimidine ribonucleotide biosynthesis, UMP => UDP/UTP,CDP/CTP (module M00052, complete in this genome):
Step 1: UMP <=> UDP. ATP + UMP <=> ADP + UDP (R00158, EC 2.7.4.22). Catalysed by uridylate kinase: Acid_0904.
Step 2: UDP <=> UTP. ATP + UDP <=> ADP + UTP (R00156, EC 2.7.4.6). Catalysed by nucleoside-diphosphate kinase: Acid_3376.
Step 3: UTP => CTP. ATP + UTP + Ammonia <=> ADP + Orthophosphate + CTP (R00571, EC 6.3.4.2). Catalysed by CTP synthase: Acid_6215. Alternatively: ATP + UTP + L-Glutamine + H2O <=> ADP + Orthophosphate + CTP + L-Glutamate (R00573, EC 6.3.4.2). Catalysed by CTP synthase: Acid_6215.
Step 4: CTP <=> CDP. ATP + CDP <=> ADP + CTP (R00570, EC 2.7.4.6). Catalysed by nucleoside-diphosphate kinase: Acid_3376.

NAD biosynthesis, aspartate => quinolinate => NAD (module M00115, complete in this genome):
Step 1: L-Aspartate => Iminoaspartate. L-Aspartate + Oxygen <=> Iminoaspartate + Hydrogen peroxide (R00481, EC 1.4.3.16). Catalysed by L-aspartate oxidase: Acid_7341.
Step 2: Iminoaspartate => Quinolinate. Quinolinate + 2 H2O + Orthophosphate <=> Iminoaspartate + Glycerone phosphate (R04292, EC 2.5.1.72). Catalysed by quinolinate synthase: Acid_6426.
Step 3: Quinolinate => Nicotinate D-ribonucleotide. Nicotinate D-ribonucleotide + Diphosphate + CO2 <=> Quinolinate + 5-Phospho-alpha-D-ribose 1-diphosphate (R03348, EC 2.4.2.19). Catalysed by nicotinate-nucleotide pyrophosphorylase (carboxylating): Acid_7560.
Step 4: Nicotinate D-ribonucleotide => Deamino-NAD+. ATP + Nicotinate D-ribonucleotide <=> Diphosphate + Deamino-NAD+ (R03005, EC 2.7.7.18). Catalysed by nicotinate-nucleotide adenylyltransferase: Acid_4829, Acid_5862.
Step 5: Deamino-NAD+ => NAD+. ATP + Deamino-NAD+ + L-Glutamine + H2O <=> AMP + Diphosphate + NAD+ + L-Glutamate (R00257, EC 6.3.5.1). Catalysed by NAD+ synthase (glutamine-hydrolysing): Acid_0621, Acid_7496.

Coenzyme A biosynthesis, pantothenate => CoA (module M00120, complete in this genome):
Step 1: Pantothenate => D-4'-Phosphopantothenate. ATP + Pantothenate <=> ADP + D-4'-Phosphopantothenate (R03018, EC 2.7.1.33). Catalysed by type III pantothenate kinase: Acid_7558.
Step 2: D-4'-Phosphopantothenate => (R)-4'-Phosphopantothenoyl-L-cysteine. CTP + D-4'-Phosphopantothenate + L-Cysteine <=> CMP + Diphosphate + (R)-4'-Phosphopantothenoyl-L-cysteine (R04231, EC 6.3.2.5). Catalysed by phosphopantothenoylcysteine decarboxylase / phosphopantothenate---cysteine ligase: Acid_2351.
Step 3: (R)-4'-Phosphopantothenoyl-L-cysteine => Pantetheine 4'-phosphate. (R)-4'-Phosphopantothenoyl-L-cysteine <=> Pantetheine 4'-phosphate + CO2 (R03269, EC 4.1.1.36). Catalysed by phosphopantothenoylcysteine decarboxylase / phosphopantothenate---cysteine ligase: Acid_2351.
Step 4: Pantetheine 4'-phosphate => Dephospho-CoA. ATP + Pantetheine 4'-phosphate <=> Diphosphate + Dephospho-CoA (R03035, EC 2.7.7.3). Catalysed by pantetheine-phosphate adenylyltransferase: Acid_7275.
Step 5: Dephospho-CoA => CoA. ATP + Dephospho-CoA <=> ADP + CoA (R00130, EC 2.7.1.24). Catalysed by dephospho-CoA kinase: Acid_4781.

Molybdenum cofactor biosynthesis, GTP => molybdenum cofactor (module M00880, complete in this genome):
Step 1: GTP => (8S)-3',8-Cyclo-7,8-dihydroguanosine 5'-triphosphate. GTP + S-Adenosyl-L-methionine + Reduced acceptor <=> (8S)-3',8-Cyclo-7,8-dihydroguanosine 5'-triphosphate + 5'-Deoxyadenosine + L-Methionine + Acceptor (R09394, EC 4.1.99.22). Catalysed by GTP 3',8-cyclase: Acid_6425.
Step 2: (8S)-3',8-Cyclo-7,8-dihydroguanosine 5'-triphosphate => Precursor Z. (8S)-3',8-Cyclo-7,8-dihydroguanosine 5'-triphosphate + H2O <=> Precursor Z + Diphosphate (R11372, EC 4.6.1.17). Catalysed by cyclic pyranopterin monophosphate synthase: Acid_1404.
Step 3: Precursor Z => Molybdopterin. Precursor Z + 2 Thiocarboxy-[sulfur-carrier protein] <=> Molybdopterin + 2 Sulfur-carrier protein (R09395, EC 2.8.1.12). Catalysed by MoaE-MoaD fusion protein: Acid_5911.
Step 4: Molybdopterin => Adenylated molybdopterin. ATP + Molybdopterin <=> Diphosphate + Adenylated molybdopterin (R09726, EC 2.7.7.75). Catalysed by molybdopterin adenylyltransferase: Acid_1403.
Step 5: Adenylated molybdopterin => Molybdoenzyme molybdenum cofactor. Adenylated molybdopterin + Molybdate <=> Molybdoenzyme molybdenum cofactor + AMP + H2O (R09735, EC 2.10.1.1). Catalysed by molybdopterin molybdotransferase: Acid_1405.

Adenine ribonucleotide biosynthesis, IMP => ADP,ATP (module M00049, complete in this genome):
Step 1: IMP => N6-(1,2-Dicarboxyethyl)-AMP. GTP + IMP + L-Aspartate <=> GDP + Orthophosphate + N6-(1,2-Dicarboxyethyl)-AMP (R01135, EC 6.3.4.4). Catalysed by adenylosuccinate synthase: Acid_2022, Acid_6275.
Step 2: N6-(1,2-Dicarboxyethyl)-AMP => AMP. N6-(1,2-Dicarboxyethyl)-AMP <=> Fumarate + AMP (R01083, EC 4.3.2.2). Catalysed by adenylosuccinate lyase: Acid_2438.
Step 3: AMP => ADP. ATP + AMP <=> 2 ADP (R00127, EC 2.7.4.3). Catalysed by adenylate kinase: Acid_5097, Acid_6451.
Step 4: ADP => ATP. ATP + NDP <=> ADP + Nucleoside triphosphate (R00331, EC 2.7.4.6). Catalysed by nucleoside-diphosphate kinase: Acid_3376.

Lipoic acid biosynthesis, plants and bacteria, octanoyl-ACP => dihydrolipoyl-E2/H (module M00881, complete in this genome):
Step 1: Octanoyl-[acp] => [Lipoyl-carrier protein E2]-N6-octanoyl-L-lysine. Octanoyl-[acp] + Lipoyl-carrier protein E2 <=> [Lipoyl-carrier protein E2]-N6-octanoyl-L-lysine + Acyl-carrier protein (R12427, EC 2.3.1.181). Catalysed by lipoyl(octanoyl) transferase: Acid_0913.
Step 2: [Lipoyl-carrier protein E2]-N6-octanoyl-L-lysine => Enzyme N6-(dihydrolipoyl)lysine. [Lipoyl-carrier protein E2]-N6-octanoyl-L-lysine + [Fe-S] cluster scaffold protein carrying a [4Fe-4S]2+ cluster + 2 S-Adenosyl-L-methionine + 2 Reduced [2Fe-2S] ferredoxin + 8 H+ <=> Enzyme N6-(dihydrolipoyl)lysine + [Fe-S] cluster scaffold protein + 2 Hydrogen sulfide + 4 Fe2+ + 2 L-Methionine + 2 5'-Deoxyadenosine + 2 Oxidized [2Fe-2S] ferredoxin (R12423, EC 2.8.1.8). Catalysed by lipoyl synthase: Acid_1501, Acid_4705.
Step 3: From the substrate of step 1: Octanoyl-[acp] => [Glycine cleavage system H]-N6-octanoyl-L-lysine. Octanoyl-[acp] + Glycine cleavage system H <=> [Glycine cleavage system H]-N6-octanoyl-L-lysine + Acyl-carrier protein (R12428, EC 2.3.1.181). Catalysed by lipoyl(octanoyl) transferase: Acid_0913.
Step 4: [Glycine cleavage system H]-N6-octanoyl-L-lysine => Dihydrolipoylprotein. [Glycine cleavage system H]-N6-octanoyl-L-lysine + [Fe-S] cluster scaffold protein carrying a [4Fe-4S]2+ cluster + 2 S-Adenosyl-L-methionine + 2 Reduced [2Fe-2S] ferredoxin + 8 H+ <=> Dihydrolipoylprotein + [Fe-S] cluster scaffold protein + 2 Hydrogen sulfide + 4 Fe2+ + 2 L-Methionine + 2 5'-Deoxyadenosine + 2 Oxidized [2Fe-2S] ferredoxin (R12424, EC 2.8.1.8). Catalysed by lipoyl synthase: Acid_1501, Acid_4705.

Heme biosynthesis, plants and bacteria, glutamate => heme (module M00121, partly present):
Step 1: L-Glutamate => L-Glutamyl-tRNA(Glu). tRNA(Glu) + L-Glutamate + ATP <=> L-Glutamyl-tRNA(Glu) + Diphosphate + AMP (R05578, EC 6.1.1.17). Catalysed by glutamyl-tRNA synthetase: Acid_5011.
Step 2: L-Glutamyl-tRNA(Glu) => (S)-4-Amino-5-oxopentanoate. Reaction R04109 (Acid_3178), as in step 1 of module M00926.
Step 3: (S)-4-Amino-5-oxopentanoate => 5-Aminolevulinate. Reaction R02272 (Acid_4251), as in step 2 of module M00926.
Step 4: 5-Aminolevulinate => Porphobilinogen. Reaction R00036 (Acid_2458), as in step 3 of module M00926.
Step 5: Porphobilinogen => Hydroxymethylbilane. Reaction R00084 (Acid_3179), as in step 4 of module M00926.
Step 6: Hydroxymethylbilane => Uroporphyrinogen III. Reaction R03165 (Acid_0188, Acid_0761, Acid_3181), as in step 5 of module M00926.
Step 7: Uroporphyrinogen III => Coproporphyrinogen III. Reaction R03197 (Acid_5202), as in step 6 of module M00926.
Step 8: Coproporphyrinogen III => Protoporphyrinogen IX. Reaction R03220 or R06895. No gene is listed for this step.
Step 9: Protoporphyrinogen IX => Protoporphyrin. Protoporphyrinogen IX + 3 Oxygen <=> Protoporphyrin + 3 Hydrogen peroxide (R03222, EC 1.3.3.4). Catalysed by protoporphyrinogen/coproporphyrinogen III oxidase: Acid_5204.
Step 10: Protoporphyrin => Heme. Protoporphyrin + Fe2+ <=> Heme + 2 H+ (R00310, EC 4.98.1.1). Catalysed by protoporphyrin/coproporphyrin ferrochelatase: Acid_1029, Acid_5203.

Riboflavin biosynthesis, plants and bacteria, GTP => riboflavin/FMN/FAD (module M00125, partly present):
Step 1: GTP => 2,5-Diamino-6-(5-phospho-D-ribosylamino)pyrimidin-4(3H)-one. GTP + 4 H2O <=> Formate + 2,5-Diamino-6-(5-phospho-D-ribosylamino)pyrimidin-4(3H)-one + 2 Orthophosphate (R00425, EC 3.5.4.25). Catalysed by GTP cyclohydrolase II: Acid_2182; 3,4-dihydroxy 2-butanone 4-phosphate synthase / GTP cyclohydrolase II: Acid_1908.
Step 2: 2,5-Diamino-6-(5-phospho-D-ribosylamino)pyrimidin-4(3H)-one => 5-Amino-6-(5'-phosphoribosylamino)uracil. 2,5-Diamino-6-(5-phospho-D-ribosylamino)pyrimidin-4(3H)-one + H2O <=> 5-Amino-6-(5'-phosphoribosylamino)uracil + Ammonia (R03459, EC 3.5.4.26). Catalysed by diaminohydroxyphosphoribosylaminopyrimidine deaminase / 5-amino-6-(5-phosphoribosylamino)uracil reductase: Acid_4222.
Step 3: 5-Amino-6-(5'-phosphoribosylamino)uracil => 5-Amino-6-(5'-phospho-D-ribitylamino)uracil. 5-Amino-6-(5'-phospho-D-ribitylamino)uracil + NADP+ <=> 5-Amino-6-(5'-phosphoribosylamino)uracil + NADPH + H+ (R03458, EC 1.1.1.193). Catalysed by diaminohydroxyphosphoribosylaminopyrimidine deaminase / 5-amino-6-(5-phosphoribosylamino)uracil reductase: Acid_4222.
Step 4: 5-Amino-6-(5'-phospho-D-ribitylamino)uracil => 5-Amino-6-(1-D-ribitylamino)uracil. Reaction R07280. No gene is listed for this step.
Step 5: New starting compound: D-Ribulose 5-phosphate => L-3,4-Dihydroxybutan-2-one 4-phosphate. D-Ribulose 5-phosphate <=> L-3,4-Dihydroxybutan-2-one 4-phosphate + Formate (R07281, EC 4.1.99.12). Catalysed by 3,4-dihydroxy 2-butanone 4-phosphate synthase / GTP cyclohydrolase II: Acid_1908.
Step 6: 5-Amino-6-(1-D-ribitylamino)uracil + L-3,4-Dihydroxybutan-2-one 4-phosphate => 6,7-Dimethyl-8-(D-ribityl)lumazine. 5-Amino-6-(1-D-ribitylamino)uracil + L-3,4-Dihydroxybutan-2-one 4-phosphate <=> 6,7-Dimethyl-8-(D-ribityl)lumazine + 2 H2O + Orthophosphate (R04457, EC 2.5.1.78). Catalysed by 6,7-dimethyl-8-ribityllumazine synthase: Acid_6223.
Step 7: 6,7-Dimethyl-8-(D-ribityl)lumazine => Riboflavin. 2 6,7-Dimethyl-8-(D-ribityl)lumazine <=> Riboflavin + 5-Amino-6-(1-D-ribitylamino)uracil (R00066, EC 2.5.1.9). Catalysed by riboflavin synthase: Acid_4223.
Step 8: Riboflavin => FMN. ATP + Riboflavin <=> ADP + FMN (R00549, EC 2.7.1.26). Catalysed by riboflavin kinase / FMN adenylyltransferase: Acid_1839.
Step 9: FMN => FAD. ATP + FMN <=> Diphosphate + FAD (R00161, EC 2.7.7.2). Catalysed by riboflavin kinase / FMN adenylyltransferase: Acid_1839.

Pimeloyl-ACP biosynthesis, BioC-BioH pathway, malonyl-ACP => pimeloyl-ACP (module M00572, partly present):
Step 1: Malonyl-[acyl-carrier protein] => Malonyl-[acp] methyl ester. Reaction R09543. No gene is listed for this step.
Step 2: Malonyl-[acp] methyl ester => 3-Ketoglutaryl-[acp] methyl ester. Malonyl-[acp] methyl ester + Malonyl-[acyl-carrier protein] <=> 3-Ketoglutaryl-[acp] methyl ester + CO2 + Acyl-carrier protein (R10115, EC 2.3.1.179). Catalysed by 3-oxoacyl-[acyl-carrier-protein] synthase II: Acid_1167, Acid_1914, Acid_3547.
Step 3: 3-Ketoglutaryl-[acp] methyl ester => 3-Hydroxyglutaryl-[acp] methyl ester. 3-Ketoglutaryl-[acp] methyl ester + NADPH + H+ <=> 3-Hydroxyglutaryl-[acp] methyl ester + NADP+ (R10116, EC 1.1.1.100). Catalysed by 3-oxoacyl-[acyl-carrier protein] reductase: Acid_1362, Acid_1383, Acid_1849, Acid_2442, Acid_2700, Acid_3944, Acid_3962, Acid_4255, Acid_6580, Acid_7390, Acid_7473.
Step 4: 3-Hydroxyglutaryl-[acp] methyl ester => Enoylglutaryl-[acp] methyl ester. 3-Hydroxyglutaryl-[acp] methyl ester <=> Enoylglutaryl-[acp] methyl ester + H2O (R10117, EC 4.2.1.59). Catalysed by 3-hydroxyacyl-[acyl-carrier-protein] dehydratase: Acid_6202.
Step 5: Enoylglutaryl-[acp] methyl ester => Glutaryl-[acp] methyl ester. Enoylglutaryl-[acp] methyl ester + NADPH + H+ <=> Glutaryl-[acp] methyl ester + NADP+ (R10118, EC 1.3.1.10). Catalysed by enoyl-[acyl-carrier protein] reductase I: Acid_7802.
Step 6: Glutaryl-[acp] methyl ester => 3-Ketopimeloyl-[acp] methyl ester. Glutaryl-[acp] methyl ester + Malonyl-[acyl-carrier protein] <=> 3-Ketopimeloyl-[acp] methyl ester + CO2 + Acyl-carrier protein (R10119, EC 2.3.1.179). Catalysed by 3-oxoacyl-[acyl-carrier-protein] synthase II: Acid_1167, Acid_1914, Acid_3547.
Step 7: 3-Ketopimeloyl-[acp] methyl ester => 3-Hydroxypimeloyl-[acp] methyl ester. 3-Ketopimeloyl-[acp] methyl ester + NADPH + H+ <=> 3-Hydroxypimeloyl-[acp] methyl ester + NADP+ (R10120, EC 1.1.1.100). Catalysed by 3-oxoacyl-[acyl-carrier protein] reductase: Acid_1362, Acid_1383, Acid_1849, Acid_2442, Acid_2700, Acid_3944, Acid_3962, Acid_4255, Acid_6580, Acid_7390, Acid_7473.
Step 8: 3-Hydroxypimeloyl-[acp] methyl ester => Enoylpimeloyl-[acp] methyl ester. 3-Hydroxypimeloyl-[acp] methyl ester <=> Enoylpimeloyl-[acp] methyl ester + H2O (R10121, EC 4.2.1.59). Catalysed by 3-hydroxyacyl-[acyl-carrier-protein] dehydratase: Acid_6202.
Step 9: Enoylpimeloyl-[acp] methyl ester => Pimeloyl-[acyl-carrier protein] methyl ester. Enoylpimeloyl-[acp] methyl ester + NADPH + H+ <=> Pimeloyl-[acyl-carrier protein] methyl ester + NADP+ (R10122, EC 1.3.1.10). Catalysed by enoyl-[acyl-carrier protein] reductase I: Acid_7802.
Step 10: Pimeloyl-[acyl-carrier protein] methyl ester => Pimeloyl-[acyl-carrier protein]. Reaction R09725. No gene is listed for this step.

De novo pyrimidine biosynthesis, glutamine (+ PRPP) => UMP (module M00051, partly present):
Step 1: L-Glutamine => Carbamoyl phosphate. 2 ATP + L-Glutamine + HCO3- + H2O <=> 2 ADP + Orthophosphate + L-Glutamate + Carbamoyl phosphate (R00575, EC 6.3.5.5). Catalysed by carbamoyl-phosphate synthase large subunit: Acid_2395; carbamoyl-phosphate synthase small subunit: Acid_2394.
Step 2: Carbamoyl phosphate => N-Carbamoyl-L-aspartate. Carbamoyl phosphate + L-Aspartate <=> Orthophosphate + N-Carbamoyl-L-aspartate (R01397, EC 2.1.3.2). Catalysed by aspartate carbamoyltransferase catalytic subunit: Acid_5512.
Step 3: N-Carbamoyl-L-aspartate => (S)-Dihydroorotate. (S)-Dihydroorotate + H2O <=> N-Carbamoyl-L-aspartate (R01993, EC 3.5.2.3). Catalysed by dihydroorotase: Acid_5513, Acid_6154.
Step 4: (S)-Dihydroorotate => Orotate. (S)-Dihydroorotate + Fumarate <=> Orotate + Succinate (R01867, EC 1.3.98.1). Catalysed by dihydroorotate dehydrogenase (fumarate): Acid_6995. Alternatively: (S)-Dihydroorotate + NAD+ <=> Orotate + H+ + NADH (R01869, EC 1.3.1.14). Catalysed by dihydroorotate dehydrogenase (NAD+) catalytic subunit: Acid_4402.
Step 5: Orotate + 5-Phospho-alpha-D-ribose 1-diphosphate => Orotidine 5'-phosphate. Orotidine 5'-phosphate + Diphosphate <=> Orotate + 5-Phospho-alpha-D-ribose 1-diphosphate (R01870, EC 2.4.2.10). Catalysed by orotate phosphoribosyltransferase: Acid_4993, Acid_7287.
Step 6: Orotidine 5'-phosphate => UMP. Orotidine 5'-phosphate <=> UMP + CO2 (R00965, EC 4.1.1.23). Catalysed by orotidine-5'-phosphate decarboxylase: Acid_4724.

Thiamine biosynthesis, prokaryotes, AIR (+ DXP/tyrosine) => TMP/TPP (module M00127, partly present):
Step 1: Sulfur-carrier protein => Adenylyl-[sulfur-carrier protein]. Reaction R07459. No gene is listed for this step.
Step 2: Adenylyl-[sulfur-carrier protein] => Thiocarboxy-[sulfur-carrier protein]. Reaction R07461. No gene is listed for this step.
Step 3: New starting compound: L-Tyrosine => Iminoglycine. Reaction R10246. No gene is listed for this step.
Step 4: 1-Deoxy-D-xylulose 5-phosphate + Iminoglycine + Thiocarboxy-[sulfur-carrier protein] => 2-[(2R,5Z)-2-Carboxy-4-methylthiazol-5(2H)-ylidene]ethyl phosphate. 1-Deoxy-D-xylulose 5-phosphate + Iminoglycine + Thiocarboxy-[sulfur-carrier protein] <=> 2-[(2R,5Z)-2-Carboxy-4-methylthiazol-5(2H)-ylidene]ethyl phosphate + Sulfur-carrier protein + 2 H2O (R10247, EC 2.8.1.10). Catalysed by thiazole synthase: Acid_7731.
Step 5: 2-[(2R,5Z)-2-Carboxy-4-methylthiazol-5(2H)-ylidene]ethyl phosphate => 2-(2-Carboxy-4-methylthiazol-5-yl)ethyl phosphate. Reaction R09977. No gene is listed for this step.
Step 6: New starting compound: Aminoimidazole ribotide => 4-Amino-2-methyl-5-(phosphooxymethyl)pyrimidine. Aminoimidazole ribotide + S-Adenosyl-L-methionine <=> 4-Amino-2-methyl-5-(phosphooxymethyl)pyrimidine + 5'-Deoxyadenosine + L-Methionine + Formate + CO (R03472, EC 4.1.99.17). Catalysed by phosphomethylpyrimidine synthase: Acid_1400.
Step 7: 4-Amino-2-methyl-5-(phosphooxymethyl)pyrimidine => 4-Amino-5-hydroxymethyl-2-methylpyrimidine diphosphate. ATP + 4-Amino-2-methyl-5-(phosphooxymethyl)pyrimidine <=> ADP + 4-Amino-5-hydroxymethyl-2-methylpyrimidine diphosphate (R04509, EC 2.7.4.7). Catalysed by hydroxymethylpyrimidine/phosphomethylpyrimidine kinase: Acid_1226.
Step 8: 4-Amino-5-hydroxymethyl-2-methylpyrimidine diphosphate + 2-(2-Carboxy-4-methylthiazol-5-yl)ethyl phosphate => Thiamin monophosphate. 4-Amino-5-hydroxymethyl-2-methylpyrimidine diphosphate + 2-(2-Carboxy-4-methylthiazol-5-yl)ethyl phosphate <=> Thiamin monophosphate + Diphosphate + CO2 (R10712, EC 2.5.1.3). Catalysed by thiamine-phosphate pyrophosphorylase: Acid_4942, Acid_6375.
Step 9: Thiamin monophosphate => Thiamin diphosphate. ATP + Thiamin monophosphate <=> ADP + Thiamin diphosphate (R00617, EC 2.7.4.16). Catalysed by thiamine-monophosphate kinase: Acid_0821.

Menaquinone biosynthesis, futalosine pathway (module M00930, partly present):
Step 1: Chorismate => 3-[(1-Carboxyvinyl)oxy]benzoate. Chorismate <=> 3-[(1-Carboxyvinyl)oxy]benzoate + H2O (R10666, EC 4.2.1.151). Catalysed by chorismate dehydratase: Acid_6764.
Step 2: 3-[(1-Carboxyvinyl)oxy]benzoate => 6-Amino-6-deoxyfutalosine. S-Adenosyl-L-methionine + 3-[(1-Carboxyvinyl)oxy]benzoate + H2O <=> 6-Amino-6-deoxyfutalosine + L-Methionine + HCO3- (R10667, EC 2.5.1.120). Catalysed by aminodeoxyfutalosine synthase: Acid_1309.
Step 3: 6-Amino-6-deoxyfutalosine => Futalosine. 6-Amino-6-deoxyfutalosine + H2O <=> Futalosine + Ammonia (R10695, EC 3.5.4.40). Catalysed by aminodeoxyfutalosine deaminase: Acid_7334.
Step 4: Futalosine => Dehypoxanthine futalosine. Reaction R08587. No gene is listed for this step.
Step 5: Dehypoxanthine futalosine => Cyclic dehypoxanthine futalosine. Dehypoxanthine futalosine + S-Adenosyl-L-methionine <=> Cyclic dehypoxanthine futalosine + 5'-Deoxyadenosine + L-Methionine (R08588, EC 1.21.98.1). Catalysed by cyclic dehypoxanthinyl futalosine synthase: Acid_3614.
Step 6: Cyclic dehypoxanthine futalosine => 1,4-Dihydroxy-6-naphthoate. Cyclic dehypoxanthine futalosine <=> 1,4-Dihydroxy-6-naphthoate + Glycerone (R08589, EC 4.1.99.29). Catalysed by 5,8-dihydroxy-2-naphthoate synthase: Acid_6605.

Ascorbate biosynthesis, animals, glucose-1P => ascorbate (module M00129, partly present):
Step 1: D-Glucose 1-phosphate => UDP-glucose. UTP + D-Glucose 1-phosphate <=> Diphosphate + UDP-glucose (R00289, EC 2.7.7.9). Catalysed by UTP--glucose-1-phosphate uridylyltransferase: Acid_1043, Acid_6549, Acid_7362.
Step 2: UDP-glucose => UDP-glucuronate. UDP-glucose + H2O + 2 NAD+ <=> UDP-glucuronate + 2 NADH + 2 H+ (R00286, EC 1.1.1.22). Catalysed by UDPglucose 6-dehydrogenase: Acid_0622, Acid_6697, Acid_7497.
Step 3: UDP-glucuronate => beta-D-Glucuronoside. Reaction R01383. No gene is listed for this step.
Step 4: beta-D-Glucuronoside => D-Glucuronate. H2O + beta-D-Glucuronoside <=> D-Glucuronate + Alcohol (R01478, EC 3.2.1.31). Catalysed by beta-glucuronidase: Acid_7301.
Step 5: D-Glucuronate => L-Gulonate. Reaction R01481. No gene is listed for this step.
Step 6: L-Gulonate => L-Gulono-1,4-lactone. L-Gulono-1,4-lactone + H2O <=> L-Gulonate (R02933, EC 3.1.1.17). Catalysed by gluconolactonase: Acid_2801, Acid_4513, Acid_7716.
Step 7: L-Gulono-1,4-lactone => Ascorbate. Reaction R03184 then R00647 or R10053. No gene is listed for this step.

C1-unit interconversion, prokaryotes (module M00140, partly present):
Step 1: Tetrahydrofolate => 5,10-Methylenetetrahydrofolate. 5,10-Methylenetetrahydrofolate + Glycine + H2O <=> Tetrahydrofolate + L-Serine (R00945, EC 2.1.2.1). Catalysed by glycine hydroxymethyltransferase: Acid_7017.
Step 2: 5,10-Methylenetetrahydrofolate <=> 5,10-Methenyltetrahydrofolate. 5,10-Methylenetetrahydrofolate + NADP+ <=> 5,10-Methenyltetrahydrofolate + NADPH (R01220, EC 1.5.1.5). Catalysed by methylenetetrahydrofolate dehydrogenase (NADP+) / methenyltetrahydrofolate cyclohydrolase: Acid_4780.
Step 3: 5,10-Methenyltetrahydrofolate <=> 10-Formyltetrahydrofolate. 5,10-Methenyltetrahydrofolate + H2O <=> 10-Formyltetrahydrofolate + H+ (R01655, EC 3.5.4.9). Catalysed by methylenetetrahydrofolate dehydrogenase (NADP+) / methenyltetrahydrofolate cyclohydrolase: Acid_4780.
Step 4: 10-Formyltetrahydrofolate => Tetrahydrofolate. Reaction R00943. No gene is listed for this step.

Further reactions:
  (1R,6R)-6-Hydroxy-2-succinylcyclohexa-2,4-diene-1-carboxylate => 2-Succinylbenzoate. 2-Succinylbenzoate + H2O <=> (1R,6R)-6-Hydroxy-2-succinylcyclohexa-2,4-diene-1-carboxylate (R04031, EC 4.2.1.113). Catalysed by o-succinylbenzoate synthase: Acid_1847.
  Demethylmenaquinol => Menaquinol. Demethylmenaquinol + S-Adenosyl-L-methionine <=> Menaquinol + S-Adenosyl-L-homocysteine (R09736, EC 2.1.1.163). Catalysed by demethylmenaquinone methyltransferase / 2-methoxy-6-polyprenyl-1,4-benzoquinol methylase: Acid_2706, Acid_7345.
  4-Hydroxybenzoate + all-trans-Polyprenyl diphosphate => 4-Hydroxy-3-polyprenylbenzoate. all-trans-Polyprenyl diphosphate + 4-Hydroxybenzoate <=> 4-Hydroxy-3-polyprenylbenzoate + Diphosphate (R05000, EC 2.5.1.39). Catalysed by 4-hydroxybenzoate polyprenyltransferase: Acid_1310.
  4-Hydroxy-3-polyprenylbenzoate => 2-Polyprenylphenol. 2-Polyprenylphenol + CO2 <=> 4-Hydroxy-3-polyprenylbenzoate (R04985, EC 4.1.1.98). Catalysed by 4-hydroxy-3-polyprenylbenzoate decarboxylase: Acid_3945; flavin prenyltransferase: Acid_7053.
  2-Methoxy-6-all-trans-polyprenyl-1,4-benzoquinol => 5-Methoxy-2-methyl-3-(all-trans-polyprenyl)benzene-1,4-diol. S-Adenosyl-L-methionine + 2-Methoxy-6-all-trans-polyprenyl-1,4-benzoquinol <=> S-Adenosyl-L-homocysteine + 5-Methoxy-2-methyl-3-(all-trans-polyprenyl)benzene-1,4-diol (R09737, EC 2.1.1.201). Catalysed by demethylmenaquinone methyltransferase / 2-methoxy-6-polyprenyl-1,4-benzoquinol methylase: Acid_2706, Acid_7345.
  Cob(II)yrinate a,c diamide => Adenosyl cobyrinate a,c diamide. 2 ATP + 2 Cob(II)yrinate a,c diamide + [Reduced NADPH---hemoprotein reductase] <=> 2 Triphosphate + 2 Adenosyl cobyrinate a,c diamide + [Oxidized NADPH---hemoprotein reductase] (R12184, EC 2.5.1.17). Catalysed by cob(I)alamin adenosyltransferase: Acid_0123.
  3-Hydroxy-L-kynurenine => 3-Hydroxyanthranilate. 3-Hydroxy-L-kynurenine + H2O <=> 3-Hydroxyanthranilate + L-Alanine (R02668, EC 3.7.1.3). Catalysed by kynureninase: Acid_2875.
  D-Fructose 6-phosphate => D-Mannose 6-phosphate. D-Mannose 6-phosphate <=> D-Fructose 6-phosphate (R00772, EC 5.3.1.8). Catalysed by mannose-6-phosphate isomerase: Acid_7273.
  GDP-mannose <=> GDP-L-galactose (R00889, EC 5.1.3.18). Catalysed by GDP-D-mannose 3', 5'-epimerase: Acid_7544.
  6-(Hydroxymethyl)-7,8-dihydropterin => Dihydropteroate. 6-(Hydroxymethyl)-7,8-dihydropterin + 4-Aminobenzoate <=> Dihydropteroate + H2O (R03066, EC 2.5.1.15). Catalysed by dihydropteroate synthase: Acid_6708.
  6-Hydroxymethyl-7,8-dihydropterin diphosphate => Dihydropteroate. 6-Hydroxymethyl-7,8-dihydropterin diphosphate + 4-Aminobenzoate <=> Diphosphate + Dihydropteroate (R03067, EC 2.5.1.15). Catalysed by dihydropteroate synthase: Acid_6708.
  Dihydropteroate => Dihydrofolate. ATP + Dihydropteroate + L-Glutamate <=> ADP + Orthophosphate + Dihydrofolate (R02237, EC 6.3.2.12, 6.3.2.17). Catalysed by dihydrofolate synthase / folylpolyglutamate synthase: Acid_5660.
  2-Dehydropantoate => (R)-Pantoate. (R)-Pantoate + NADP+ <=> 2-Dehydropantoate + NADPH + H+ (R02472, EC 1.1.1.169). Catalysed by 2-dehydropantoate 2-reductase: Acid_0666.
  Phosphoenolpyruvate => (2R)-O-Phospho-3-sulfolactate. (2R)-O-Phospho-3-sulfolactate <=> Sulfite + Phosphoenolpyruvate (R07476, EC 4.4.1.19). Catalysed by phosphosulfolactate synthase: Acid_4865.
  (2R)-O-Phospho-3-sulfolactate => (2R)-3-Sulfolactate. (2R)-O-Phospho-3-sulfolactate + H2O <=> (2R)-3-Sulfolactate + Orthophosphate (R05789, EC 3.1.3.71). Catalysed by 2-phosphosulfolactate phosphatase: Acid_4866, Acid_4883.
  L-Valine <=> 3-Methyl-2-oxobutanoic acid. L-Valine + 2-Oxoglutarate <=> 3-Methyl-2-oxobutanoic acid + L-Glutamate (R01214, EC 2.6.1.42). Catalysed by branched-chain amino acid aminotransferase: Acid_5573, Acid_7670.
  3-Aminopropanal => beta-Alanine. 3-Aminopropanal + NAD+ + H2O <=> beta-Alanine + NADH + H+ (R00904, EC 1.2.1.3). Catalysed by aldehyde dehydrogenase (NAD+): Acid_6729.
  Fe-coproporphyrin III => Heme. Fe-coproporphyrin III + 2 S-Adenosyl-L-methionine <=> Heme + 2 CO2 + 2 5'-Deoxyadenosine + 2 L-Methionine (R12002, EC 1.3.98.6). Catalysed by AdoMet-dependent heme synthase: Acid_7329.
  2-Methyl-6-solanyl-1,4-benzoquinol => Plastoquinol-9. S-Adenosyl-L-methionine + 2-Methyl-6-solanyl-1,4-benzoquinol <=> S-Adenosyl-L-homocysteine + Plastoquinol-9 (R10709, EC 2.1.1.295). Catalysed by MPBQ/MSBQ methyltransferase: Acid_6131.
  D-Ribose 5-phosphate + D-Glyceraldehyde 3-phosphate + L-Glutamine => Pyridoxal phosphate. D-Ribose 5-phosphate + D-Glyceraldehyde 3-phosphate + L-Glutamine <=> Pyridoxal phosphate + L-Glutamate + 3 H2O + Orthophosphate (R10089, EC 4.3.3.6). Catalysed by pyridoxal 5'-phosphate synthase pdxS subunit: Acid_0290; pyridoxal 5'-phosphate synthase pdxT subunit: Acid_0289.
  7,8-Dihydroneopterin 3'-triphosphate => 7,8-Dihydroneopterin. 7,8-Dihydroneopterin 3'-triphosphate + 3 H2O <=> 7,8-Dihydroneopterin + 3 Orthophosphate (R04620, EC 3.1.3.1). Catalysed by alkaline phosphatase D: Acid_5220.
  2-Methyl-6-phytylquinol => 2,3-Dimethyl-5-phytylquinol. 2-Methyl-6-phytylquinol + S-Adenosyl-L-methionine <=> 2,3-Dimethyl-5-phytylquinol + S-Adenosyl-L-homocysteine (R07501, EC 2.1.1.295). Catalysed by MPBQ/MSBQ methyltransferase: Acid_6131.
  Phylloquinone => Phylloquinol. Phylloquinone + NADH + H+ <=> Phylloquinol + NAD+ (R03816, EC 1.6.5.2). Catalysed by NAD(P)H dehydrogenase (quinone): Acid_7545.
  Heme => Heme O. Heme + H2O + trans,trans-Farnesyl diphosphate <=> Heme O + Diphosphate (R07411, EC 2.5.1.141). Catalysed by heme o synthase: Acid_4382.
  Heme O => Heme A. Heme O + H2O + 2 Acceptor <=> Heme A + 2 Reduced acceptor (R07412, EC 1.17.99.9). Catalysed by heme a synthase: Acid_4383, Acid_4821.
  GTP => 7,8-Dihydroneopterin 3'-triphosphate. GTP + H2O <=> 7,8-Dihydroneopterin 3'-triphosphate + Formate (R00424, EC 3.5.4.16). Catalysed by GTP cyclohydrolase IA: Acid_1565.
  7,8-Dihydroneopterin 3'-triphosphate => 6-Pyruvoyltetrahydropterin. 7,8-Dihydroneopterin 3'-triphosphate <=> 6-Pyruvoyltetrahydropterin + Triphosphate (R04286, EC 4.2.3.12). Catalysed by 6-pyruvoyltetrahydropterin/6-carboxytetrahydropterin synthase: Acid_1041, Acid_1563, Acid_1564.
  4-Methyl-5-(2-phosphooxyethyl)thiazole + 4-Amino-5-hydroxymethyl-2-methylpyrimidine diphosphate => Thiamin monophosphate. 4-Amino-5-hydroxymethyl-2-methylpyrimidine diphosphate + 4-Methyl-5-(2-phosphooxyethyl)thiazole <=> Diphosphate + Thiamin monophosphate (R03223, EC 2.5.1.3). Catalysed by thiamine-phosphate pyrophosphorylase: Acid_4942, Acid_6375.
  Menaquinone => Menaquinol. Menaquinone + H+ + NADH <=> Menaquinol + NAD+ (R02964, EC 1.6.5.2). Catalysed by NAD(P)H dehydrogenase (quinone): Acid_7545.
  NAD+ => NADP+. ATP + NAD+ <=> ADP + NADP+ (R00104, EC 2.7.1.23). Catalysed by NAD+ kinase: Acid_1116.
  6-Hydroxymethyl-7,8-dihydropterin diphosphate => N-[(7,8-Dihydropterin-6-yl)methyl]-4-(beta-D-ribofuranosyl)aniline 5'-phosphate. 6-Hydroxymethyl-7,8-dihydropterin diphosphate + 4-(beta-D-Ribofuranosyl)aniline 5'-phosphate <=> N-[(7,8-Dihydropterin-6-yl)methyl]-4-(beta-D-ribofuranosyl)aniline 5'-phosphate + Diphosphate (R10339, EC 2.5.1.105). Catalysed by 7,8-dihydropterin-6-yl-methyl-4-(beta-D-ribofuranosyl)aminobenzene 5'-phosphate synthase: Acid_3502.
  Tetrahydrofolate <=> THF-L-glutamate. ATP + Tetrahydrofolate + L-Glutamate <=> ADP + Orthophosphate + THF-L-glutamate (R00942, EC 6.3.2.17). Catalysed by dihydrofolate synthase / folylpolyglutamate synthase: Acid_5660.
  4-Amino-5-hydroxymethyl-2-methylpyrimidine => 4-Amino-2-methyl-5-(phosphooxymethyl)pyrimidine. ATP + 4-Amino-5-hydroxymethyl-2-methylpyrimidine <=> ADP + 4-Amino-2-methyl-5-(phosphooxymethyl)pyrimidine (R03471, EC 2.7.1.49). Catalysed by hydroxymethylpyrimidine/phosphomethylpyrimidine kinase: Acid_1226.
  Enzyme N6-(dihydrolipoyl)lysine <=> Enzyme N6-(lipoyl)lysine. Enzyme N6-(dihydrolipoyl)lysine + NAD+ <=> Enzyme N6-(lipoyl)lysine + NADH + H+ (R07618, EC 1.8.1.4). Catalysed by dihydrolipoyl dehydrogenase: Acid_0912.
  L-Methionine => S-Adenosyl-L-methionine. Orthophosphate + Diphosphate + S-Adenosyl-L-methionine <=> ATP + L-Methionine + H2O (R00177, EC 2.5.1.6). Catalysed by S-adenosylmethionine synthetase: Acid_1686, Acid_5274.
  Nicotinamide => Nicotinate. Nicotinamide + H2O <=> Nicotinate + Ammonia (R01268, EC 3.5.1.19). Catalysed by nicotinamidase/pyrazinamidase: Acid_4520.
  Nicotinate => Nicotinate D-ribonucleotide. Nicotinate D-ribonucleotide + Diphosphate + ADP + Orthophosphate <=> Nicotinate + 5-Phospho-alpha-D-ribose 1-diphosphate + ATP + H2O + H+ (R01724, EC 6.3.4.21). Catalysed by nicotinate phosphoribosyltransferase: Acid_4519.
  Cob(I)alamin => Cobamide coenzyme. ATP + Cob(I)alamin <=> Triphosphate + Cobamide coenzyme (R01492, EC 2.5.1.17). Catalysed by cob(I)alamin adenosyltransferase: Acid_0123.
  3-(4-Hydroxyphenyl)pyruvate => Homogentisate. 3-(4-Hydroxyphenyl)pyruvate + Oxygen <=> Homogentisate + CO2 (R02521, EC 1.13.11.27). Catalysed by 4-hydroxyphenylpyruvate dioxygenase: Acid_4167.
  L-Cysteine => [Enzyme]-S-sulfanylcysteine. [Enzyme]-cysteine + L-Cysteine <=> [Enzyme]-S-sulfanylcysteine + L-Alanine (R07460, EC 2.8.1.7). Catalysed by cysteine desulfurase: Acid_0600, Acid_1215.
  THF-polyglutamate <=> THF-polyglutamate. ATP + THF-polyglutamate(n) + L-Glutamate <=> ADP + Orthophosphate + THF-polyglutamate(n+1) (R04241, EC 6.3.2.17). Catalysed by dihydrofolate synthase / folylpolyglutamate synthase: Acid_5660.

Other genes on the map:
  Acid_0958: 2-amino-4-hydroxy-6-hydroxymethyldihydropteridine pyrophosphokinase [K00950; EC 2.7.6.3]

Modules complete in this genome:
  Adenine ribonucleotide biosynthesis, IMP => ADP,ATP (M00049)
  Pyrimidine ribonucleotide biosynthesis, UMP => UDP/UTP,CDP/CTP (M00052)
  NAD biosynthesis, aspartate => quinolinate => NAD (M00115)
  Coenzyme A biosynthesis, pantothenate => CoA (M00120)
  Siroheme biosynthesis, glutamyl-tRNA => siroheme (M00846)
  Lipoic acid biosynthesis, plants and bacteria, octanoyl-ACP => dihydrolipoyl-E2/H (M00881)
  Molybdenum cofactor biosynthesis, GTP => molybdenum cofactor (M00880)
  Heme biosynthesis, bacteria, glutamyl-tRNA => coproporphyrin III => heme (M00926)
  Pyridoxal phosphate biosynthesis, R5P + glyceraldehyde-3P + glutamine => pyridoxal-P (M00916)
